Edwardsiella_ictaluri_Metacyc (JunGeng/Microbiota-D3): chorismate biosynthesis from 3-dehydroquinate
Organism: Edwardsiella ictaluri
5 reactions and 5 genes.

1. 3-dehydroquinate dehydratase, EC 4.2.1.10
   3-dehydroquinate <-> 3-dehydroshikimate + H2O  (system)
   Genes: aroQ

2. shikimate 5-dehydrogenase;shikimate dehydrogenase, EC 1.1.1.25
   3-dehydroshikimate + NADPH + H+ -> NADP+ + shikimate  (system)
   Genes: aroE

3. shikimate kinase, EC 2.7.1.71
   ATP + shikimate <-> ADP + H+ + shikimate 3-phosphate  (system)
   Genes: aroK

4. 5-enolpyruvoylshikimate-3-phosphate synthase;3-phosphoshikimate 1-carboxyvinyltransferase, EC 2.5.1.19
   phosphoenolpyruvate + shikimate 3-phosphate <-> 5-enolpyruvoyl-shikimate 3-phosphate + phosphate  (system)
   Genes: aroA

5. chorismate synthase, EC 4.2.3.5
   5-enolpyruvoyl-shikimate 3-phosphate -> chorismate + phosphate  (system)
   Genes: aroC